Fructose and mannose metabolism in an organism or community that the file does not name
Subsystem of P2_A1 (Mvgnu/glyclact), a genome-scale metabolic model of an organism or community that the file does not name. It holds 4 reactions and 3 genes.
The model file names no subsystems; reactions are grouped by the subsystem or pathway that their identifiers have in BiGG, VMH, KEGG or MetaCyc, so a group may be only a fragment of its pathway.

1. A6PAG
   ATP + D-Galactose -> ADP + D-Galactose 6-phosphate + H+  (cytosol)

2. D Fructose 1 phosphate D glyceraldehyde 3 phosphate lyase (FBA2), EC 4.1.2.13
   D-Fructose 1-phosphate <-> Dihydroxyacetone phosphate + D-Glyceraldehyde  (cytosol)
   Genes: JBDKMCIM_03235

3. Mannose 1 phosphate guanylyltransferase (MAN1PT), EC 2.7.7.13
   GTP + H+ + D-Mannose 1-phosphate -> GDP-D-mannose + Diphosphate  (cytosol)
   Genes: JBDKMCIM_00216

4. D sorbitol dehydrogenase  D fructose producing (SBTD_D2), EC 1.1.1.14, 1.1.1.15
   NAD+ + D-Sorbitol -> D-Fructose + H+ + NADH  (cytosol)
   Genes: JBDKMCIM_01646